BV (cumbof/muODE): tetrahydrofolate biosynthesis
Organism: an organism or community that the file does not name
10 reactions and 4 genes.

1. 10-Formyltetrahydrofolate:L-glutamate ligase (ADP-forming), EC 6.3.2.12
   ATP + L-Glutamate + 10-Formyltetrahydrofolate => H+ + Phosphate + ADP + 10-Formyl-THF-L-glutamate  (cytosol)
   Genes: CP000139_1_2345

2. 2-amino-4-hydroxy-6-hydroxymethyl-7,8-dihydropteridine:4-aminobenzoate 2-amino-4-hydroxydihydropteridine-6-methenyltransferase, EC 2.5.1.15
   ABEE + 6-hydroxymethyl dihydropterin => H2O + Dihydropteroate  (cytosol)
   Genes: CP000139_1_531

3. 7,8-dihydropteroate:L-glutamate ligase (ADP-forming), EC 6.3.2.12
   ATP + L-Glutamate + Dihydropteroate => H+ + Phosphate + ADP + Dihydrofolate  (cytosol)
   Genes: CP000139_1_2345

4. 5,6,7,8-Tetrahydrofolate:NAD+ oxidoreductase, EC 1.5.1.3
   NAD + Tetrahydrofolate <=> H+ + NADH + Dihydrofolate  (cytosol)
   Genes: CP000139_1_1975 or CP000139_1_478

5. 5,6,7,8-Tetrahydrofolate:NADP+ oxidoreductase, EC 1.5.1.3
   NADP + Tetrahydrofolate <=> H+ + NADPH + Dihydrofolate  (cytosol)
   Genes: CP000139_1_1975 or CP000139_1_478

6. Dihydrofolate:NAD+ oxidoreductase, EC 1.5.1.3
   NAD + Dihydrofolate <=> H+ + NADH + Folate  (cytosol)
   Genes: CP000139_1_1975 or CP000139_1_478

7. Dihydrofolate:NADP+ oxidoreductase, EC 1.5.1.3
   H+ + NADPH + Folate => NADP + Dihydrofolate  (cytosol)
   Genes: CP000139_1_1975 or CP000139_1_478

8. 5,6,7,8-tetrahydrofolate:NADP+ oxidoreductase, EC 1.5.1.3
   2 H+ + 2 NADPH + Folate => 2 NADP + Tetrahydrofolate  (cytosol)
   Genes: CP000139_1_1975 or CP000139_1_478

9. 5,6,7,8-Tetrahydrofolate:NAD+ oxidoreductase, EC 1.5.1.3
   2 H+ + 2 NADH + Folate => 2 NAD + Tetrahydrofolate  (cytosol)
   Genes: CP000139_1_1975 or CP000139_1_478

10. 2-amino-4-hydroxy-6-hydroxymethyl-7,8-dihydropteridine-diphosphate:4-aminobenzoate 2-amino-4-hydroxydihydropteridine-6-methenyltransferase, EC 2.5.1.15
   ABEE + 2-Amino-4-hydroxy-6-hydroxymethyl-7-8-dihydropteridinediphosphate => H+ + PPi + Dihydropteroate  (cytosol)
   Genes: CP000139_1_531

Genes: CP000139_1_1975, CP000139_1_478, CP000139_1_2345, CP000139_1_531